Pyrimidine catabolism in Bifidobacterium bifidum PRL2010
Subsystem of AGORA2 Bifidobacterium bifidum PRL2010, a genome-scale metabolic model of Bifidobacterium bifidum PRL2010, version 2.01. It holds 7 reactions and 4 genes.

1. NAD dependent dihydoorotic acid dehydrogenase
   (S)-dihydroorotate + NAD+ → H+ + NADH + Orotate  (cytosol)
   Genes: 702459.3.971_10.peg or 702459.3.972_11.peg

2. DUTP Diphosphatase, EC 3.6.1.-, 3.6.1.23, 3.6.1.9
   dUTP + H2O → dUMP + H+ + Diphosphate  (cytosol)
   Genes: 702459.6.peg.1306

3. 5-Nucleotidase (dUMP), EC 3.1.3.5, 3.1.3.89
   dUMP + H2O → Deoxyuridine + phosphate  (cytosol)
   Genes: 702459.6.peg.1575

4. 5-Nucleotidase (UMP), EC 3.1.3.5
   H2O + UMP → phosphate + Uridine  (cytosol)
   Genes: 702459.6.peg.1575

5. 5-Nucleotidase (dCMP), EC 3.1.3.5, 3.1.3.89
   dCMP + H2O → Deoxycytidine + phosphate  (cytosol)
   Genes: 702459.6.peg.1575

6. 5-Nucleotidase (CMP), EC 3.1.3.5, 3.1.3.91
   CMP + H2O → Cytidine + phosphate  (cytosol)
   Genes: 702459.6.peg.1575

7. 5-Nucleotidase (dTMP), EC 3.1.3.35, 3.1.3.5, 3.1.3.89
   dTMP + H2O → phosphate + Thymidine  (cytosol)
   Genes: 702459.6.peg.1575